Pathway: Fatty acid biosynthesis - Streptococcus pneumoniae SPN994039 (serotype 3)
KEGG pathway spno00061
Organism: Streptococcus pneumoniae SPN994039 (serotype 3) (Prokaryotes > Bacteria > Bacilli > Streptococcus)
Genes are placed on KEGG's reference pathway by orthology. The organism may not use every step.
Class: Metabolism > Lipid metabolism

Fatty acid biosynthesis, elongation (module M00083, complete in this genome)
1) Acetyl-[acyl-carrier protein] + Malonyl-[acyl-carrier protein] => Acetoacetyl-[acp]. Acetyl-[acyl-carrier protein] + Malonyl-[acyl-carrier protein] <=> Acetoacetyl-[acp] + CO2 + Acyl-carrier protein (R04355, EC 2.3.1.179). Catalysed by 3-oxoacyl-[acyl-carrier-protein] synthase II: fabF (SPN994039_04030).
2) Acetoacetyl-[acp] <=> (3R)-3-Hydroxybutanoyl-[acyl-carrier protein]. (3R)-3-Hydroxybutanoyl-[acyl-carrier protein] + NADP+ <=> Acetoacetyl-[acp] + NADPH + H+ (R04533, EC 1.1.1.100). Catalysed by 3-oxoacyl-[acyl-carrier protein] reductase: fabG (SPN994039_04020), SPN994039_07090.
3) (3R)-3-Hydroxybutanoyl-[acyl-carrier protein] <=> But-2-enoyl-[acyl-carrier protein]. (3R)-3-Hydroxybutanoyl-[acyl-carrier protein] <=> But-2-enoyl-[acyl-carrier protein] + H2O (R04428, EC 4.2.1.59). Catalysed by 3-hydroxyacyl-[acyl-carrier-protein] dehydratase: fabZ (SPN994039_04050).
4) But-2-enoyl-[acyl-carrier protein] <=> Butyryl-[acp]. Butyryl-[acp] + NAD+ <=> But-2-enoyl-[acyl-carrier protein] + NADH + H+ (R04429, EC 1.3.1.9). Catalysed by enoyl-[acyl-carrier protein] reductase II: fabK (SPN994039_04000).
5) Butyryl-[acp] + Malonyl-[acyl-carrier protein] => 3-Oxohexanoyl-[acp]. Butyryl-[acp] + Malonyl-[acyl-carrier protein] <=> 3-Oxohexanoyl-[acp] + CO2 + Acyl-carrier protein (R04952, EC 2.3.1.179). Catalysed by 3-oxoacyl-[acyl-carrier-protein] synthase II: fabF.
6) 3-Oxohexanoyl-[acp] <=> (3R)-3-Hydroxyhexanoyl-[acyl-carrier protein]. (3R)-3-Hydroxyhexanoyl-[acyl-carrier protein] + NADP+ <=> 3-Oxohexanoyl-[acp] + NADPH + H+ (R04953, EC 1.1.1.100). Catalysed by 3-oxoacyl-[acyl-carrier protein] reductase: fabG, SPN994039_07090.
7) (3R)-3-Hydroxyhexanoyl-[acyl-carrier protein] <=> trans-Hex-2-enoyl-[acp]. (3R)-3-Hydroxyhexanoyl-[acyl-carrier protein] <=> trans-Hex-2-enoyl-[acp] + H2O (R04954, EC 4.2.1.59). Catalysed by 3-hydroxyacyl-[acyl-carrier-protein] dehydratase: fabZ.
8) trans-Hex-2-enoyl-[acp] <=> Hexanoyl-[acp]. Hexanoyl-[acp] + NAD+ <=> trans-Hex-2-enoyl-[acp] + NADH + H+ (R04955, EC 1.3.1.9). Catalysed by enoyl-[acyl-carrier protein] reductase II: fabK.
9) Hexanoyl-[acp] + Malonyl-[acyl-carrier protein] => 3-Oxooctanoyl-[acp]. Hexanoyl-[acp] + Malonyl-[acyl-carrier protein] <=> 3-Oxooctanoyl-[acp] + CO2 + Acyl-carrier protein (R04957, EC 2.3.1.179). Catalysed by 3-oxoacyl-[acyl-carrier-protein] synthase II: fabF.
10) 3-Oxooctanoyl-[acp] <=> (3R)-3-Hydroxyoctanoyl-[acyl-carrier protein]. (3R)-3-Hydroxyoctanoyl-[acyl-carrier protein] + NADP+ <=> 3-Oxooctanoyl-[acp] + NADPH + H+ (R04536, EC 1.1.1.100). Catalysed by 3-oxoacyl-[acyl-carrier protein] reductase: fabG, SPN994039_07090.
11) (3R)-3-Hydroxyoctanoyl-[acyl-carrier protein] <=> trans-Oct-2-enoyl-[acp]. (3R)-3-Hydroxyoctanoyl-[acyl-carrier protein] <=> trans-Oct-2-enoyl-[acp] + H2O (R04537, EC 4.2.1.59). Catalysed by 3-hydroxyacyl-[acyl-carrier-protein] dehydratase: fabZ.
12) trans-Oct-2-enoyl-[acp] <=> Octanoyl-[acp]. Octanoyl-[acp] + NAD+ <=> trans-Oct-2-enoyl-[acp] + NADH + H+ (R04958, EC 1.3.1.9). Catalysed by enoyl-[acyl-carrier protein] reductase II: fabK.
13) Octanoyl-[acp] + Malonyl-[acyl-carrier protein] => 3-Oxodecanoyl-[acp]. Octanoyl-[acp] + Malonyl-[acyl-carrier protein] <=> 3-Oxodecanoyl-[acp] + CO2 + Acyl-carrier protein (R04960, EC 2.3.1.179). Catalysed by 3-oxoacyl-[acyl-carrier-protein] synthase II: fabF.
14) 3-Oxodecanoyl-[acp] <=> (3R)-3-Hydroxydecanoyl-[acyl-carrier protein]. (3R)-3-Hydroxydecanoyl-[acyl-carrier protein] + NADP+ <=> 3-Oxodecanoyl-[acp] + NADPH (R04534, EC 1.1.1.100). Catalysed by 3-oxoacyl-[acyl-carrier protein] reductase: fabG, SPN994039_07090.
15) (3R)-3-Hydroxydecanoyl-[acyl-carrier protein] <=> trans-Dec-2-enoyl-[acp]. (3R)-3-Hydroxydecanoyl-[acyl-carrier protein] <=> trans-Dec-2-enoyl-[acp] + H2O (R04535, EC 4.2.1.59). Catalysed by 3-hydroxyacyl-[acyl-carrier-protein] dehydratase: fabZ.
16) trans-Dec-2-enoyl-[acp] <=> Decanoyl-[acp]. Decanoyl-[acp] + NAD+ <=> trans-Dec-2-enoyl-[acp] + NADH + H+ (R04961, EC 1.3.1.9). Catalysed by enoyl-[acyl-carrier protein] reductase II: fabK.
17) Decanoyl-[acp] + Malonyl-[acyl-carrier protein] => 3-Oxododecanoyl-[acp]. Decanoyl-[acp] + Malonyl-[acyl-carrier protein] <=> 3-Oxododecanoyl-[acp] + CO2 + Acyl-carrier protein (R04963, EC 2.3.1.179). Catalysed by 3-oxoacyl-[acyl-carrier-protein] synthase II: fabF.
18) 3-Oxododecanoyl-[acp] <=> (3R)-3-Hydroxydodecanoyl-[acyl-carrier protein]. (3R)-3-Hydroxydodecanoyl-[acyl-carrier protein] + NADP+ <=> 3-Oxododecanoyl-[acp] + NADPH + H+ (R04964, EC 1.1.1.100). Catalysed by 3-oxoacyl-[acyl-carrier protein] reductase: fabG, SPN994039_07090.
19) (3R)-3-Hydroxydodecanoyl-[acyl-carrier protein] <=> trans-Dodec-2-enoyl-[acp]. (3R)-3-Hydroxydodecanoyl-[acyl-carrier protein] <=> trans-Dodec-2-enoyl-[acp] + H2O (R04965, EC 4.2.1.59). Catalysed by 3-hydroxyacyl-[acyl-carrier-protein] dehydratase: fabZ.
20) trans-Dodec-2-enoyl-[acp] <=> Dodecanoyl-[acyl-carrier protein]. Dodecanoyl-[acyl-carrier protein] + NAD+ <=> trans-Dodec-2-enoyl-[acp] + NADH + H+ (R04724, EC 1.3.1.9). Catalysed by enoyl-[acyl-carrier protein] reductase II: fabK.
21) Dodecanoyl-[acyl-carrier protein] + Malonyl-[acyl-carrier protein] => 3-Oxotetradecanoyl-[acp]. Dodecanoyl-[acyl-carrier protein] + Malonyl-[acyl-carrier protein] <=> 3-Oxotetradecanoyl-[acp] + CO2 + Acyl-carrier protein (R04726, EC 2.3.1.179). Catalysed by 3-oxoacyl-[acyl-carrier-protein] synthase II: fabF.
22) 3-Oxotetradecanoyl-[acp] <=> (3R)-3-Hydroxytetradecanoyl-[acyl-carrier protein]. (3R)-3-Hydroxytetradecanoyl-[acyl-carrier protein] + NADP+ <=> 3-Oxotetradecanoyl-[acp] + NADPH + H+ (R04566, EC 1.1.1.100). Catalysed by 3-oxoacyl-[acyl-carrier protein] reductase: fabG, SPN994039_07090.
23) (3R)-3-Hydroxytetradecanoyl-[acyl-carrier protein] <=> trans-Tetradec-2-enoyl-[acp]. (3R)-3-Hydroxytetradecanoyl-[acyl-carrier protein] <=> trans-Tetradec-2-enoyl-[acp] + H2O (R04568, EC 4.2.1.59). Catalysed by 3-hydroxyacyl-[acyl-carrier-protein] dehydratase: fabZ.
24) trans-Tetradec-2-enoyl-[acp] <=> Tetradecanoyl-[acp]. Tetradecanoyl-[acp] + NAD+ <=> trans-Tetradec-2-enoyl-[acp] + NADH + H+ (R04966, EC 1.3.1.9). Catalysed by enoyl-[acyl-carrier protein] reductase II: fabK.
25) Tetradecanoyl-[acp] + Malonyl-[acyl-carrier protein] => 3-Oxohexadecanoyl-[acp]. Tetradecanoyl-[acp] + Malonyl-[acyl-carrier protein] <=> 3-Oxohexadecanoyl-[acp] + CO2 + Acyl-carrier protein (R04968, EC 2.3.1.179). Catalysed by 3-oxoacyl-[acyl-carrier-protein] synthase II: fabF.
26) 3-Oxohexadecanoyl-[acp] <=> (3R)-3-Hydroxypalmitoyl-[acyl-carrier protein]. (3R)-3-Hydroxypalmitoyl-[acyl-carrier protein] + NADP+ <=> 3-Oxohexadecanoyl-[acp] + NADPH + H+ (R04543, EC 1.1.1.100). Catalysed by 3-oxoacyl-[acyl-carrier protein] reductase: fabG, SPN994039_07090.
27) (3R)-3-Hydroxypalmitoyl-[acyl-carrier protein] <=> trans-Hexadec-2-enoyl-[acp]. (3R)-3-Hydroxypalmitoyl-[acyl-carrier protein] <=> trans-Hexadec-2-enoyl-[acp] + H2O (R04544, EC 4.2.1.59). Catalysed by 3-hydroxyacyl-[acyl-carrier-protein] dehydratase: fabZ.
28) trans-Hexadec-2-enoyl-[acp] <=> Hexadecanoyl-[acp]. Hexadecanoyl-[acp] + NAD+ <=> trans-Hexadec-2-enoyl-[acp] + NADH + H+ (R04969, EC 1.3.1.9). Catalysed by enoyl-[acyl-carrier protein] reductase II: fabK.

Fatty acid biosynthesis, initiation (module M00082, complete in this genome)
1) Acetyl-CoA <=> Malonyl-CoA. ATP + Acetyl-CoA + HCO3- <=> ADP + Orthophosphate + Malonyl-CoA (R00742, EC 6.4.1.2). Catalysed by acetyl-CoA carboxylase, biotin carboxylase subunit: accC (SPN994039_04060); acetyl-CoA carboxylase carboxyl transferase subunit alpha: accA (SPN994039_04080); acetyl-CoA carboxylase carboxyl transferase subunit beta: accD (SPN994039_04070); acetyl-CoA carboxylase biotin carboxyl carrier protein: fabE (SPN994039_04040).
2) Malonyl-CoA => Malonyl-[acyl-carrier protein]. Malonyl-CoA + Acyl-carrier protein <=> CoA + Malonyl-[acyl-carrier protein] (R01626, EC 2.3.1.39). Catalysed by [acyl-carrier-protein] S-malonyltransferase: fabD (SPN994039_04010).
3) From the substrate of step 1: Acetyl-CoA => Acetyl-[acyl-carrier protein]. Reaction R01624. No gene is listed for this step.
4) Acetyl-[acyl-carrier protein] + Malonyl-[acyl-carrier protein] => Acetoacetyl-[acp]. Reaction R04355 (fabF), as in step 1 of module M00083.
* Alternative to steps 3-4: Acetyl-CoA + Malonyl-[acyl-carrier protein] => Acetoacetyl-[acp]. Acetyl-CoA + Malonyl-[acyl-carrier protein] <=> Acetoacetyl-[acp] + CoA + CO2 (R10707, EC 2.3.1.180). Catalysed by 3-oxoacyl-[acyl-carrier-protein] synthase III: fabH (SPN994039_03980).

Further reactions
* Acyl-[acyl-carrier protein] + Malonyl-[acyl-carrier protein] => 3-Oxoacyl-[acyl-carrier protein]. Acyl-[acyl-carrier protein] + Malonyl-[acyl-carrier protein] <=> 3-Oxoacyl-[acyl-carrier protein] + CO2 + Acyl-carrier protein (R02768, EC 2.3.1.179). Catalysed by 3-oxoacyl-[acyl-carrier-protein] synthase II: fabF.
* 3-Oxoacyl-[acyl-carrier protein] <=> (3R)-3-Hydroxyacyl-[acyl-carrier protein]. (3R)-3-Hydroxyacyl-[acyl-carrier protein] + NADP+ <=> 3-Oxoacyl-[acyl-carrier protein] + NADPH + H+ (R02767, EC 1.1.1.100). Catalysed by 3-oxoacyl-[acyl-carrier protein] reductase: fabG, SPN994039_07090.
* (3R)-3-Hydroxyacyl-[acyl-carrier protein] <=> trans-2,3-Dehydroacyl-[acyl-carrier protein]. (3R)-3-Hydroxyacyl-[acyl-carrier protein] <=> trans-2,3-Dehydroacyl-[acyl-carrier protein] + H2O (R10208, EC 4.2.1.59). Catalysed by 3-hydroxyacyl-[acyl-carrier-protein] dehydratase: fabZ.
* trans-2,3-Dehydroacyl-[acyl-carrier protein] <=> Acyl-[acyl-carrier protein]. Acyl-[acyl-carrier protein] + NAD+ <=> trans-2,3-Dehydroacyl-[acyl-carrier protein] + NADH + H+ (R01403, EC 1.3.1.9). Catalysed by enoyl-[acyl-carrier protein] reductase II: fabK.
* Hexadecanoyl-[acp] + Malonyl-[acyl-carrier protein] => 3-Oxostearoyl-[acp]. Hexadecanoyl-[acp] + Malonyl-[acyl-carrier protein] <=> 3-Oxostearoyl-[acp] + Acyl-carrier protein + CO2 (R07762, EC 2.3.1.179). Catalysed by 3-oxoacyl-[acyl-carrier-protein] synthase II: fabF.
* 3-Oxostearoyl-[acp] <=> (3R)-3-Hydroxyoctadecanoyl-[acyl-carrier protein]. 3-Oxostearoyl-[acp] + NADPH + H+ <=> (3R)-3-Hydroxyoctadecanoyl-[acyl-carrier protein] + NADP+ (R07763, EC 1.1.1.100). Catalysed by 3-oxoacyl-[acyl-carrier protein] reductase: fabG, SPN994039_07090.
* (3R)-3-Hydroxyoctadecanoyl-[acyl-carrier protein] <=> (2E)-Octadecenoyl-[acp]. (3R)-3-Hydroxyoctadecanoyl-[acyl-carrier protein] <=> (2E)-Octadecenoyl-[acp] + H2O (R07764, EC 2.3.1.-, 4.2.1.-). Catalysed by 3-hydroxyacyl-[acyl-carrier-protein] dehydratase: fabZ.
* (2E)-Octadecenoyl-[acp] <=> Octadecanoyl-[acyl-carrier protein]. (2E)-Octadecenoyl-[acp] + NADH + H+ <=> Octadecanoyl-[acyl-carrier protein] + NAD+ (R07765, EC 1.3.1.9). Catalysed by enoyl-[acyl-carrier protein] reductase II: fabK.
* trans-Dec-2-enoyl-[acp] <=> cis-Dec-3-enoyl-[acp] (R07639, EC 5.3.3.14). Catalysed by trans-2-decenoyl-[acyl-carrier protein] isomerase: SPN994039_03960.

Other genes on the map
* SPN994039_00830: putative acyl carrier protein [K02078]
* acpP (SPN994039_03990): acyl carrier protein (ACP) [K02078]
* SPN994039_09570: peptidase [K02078]

Modules complete in this genome
* Fatty acid biosynthesis, initiation (M00082)
* Fatty acid biosynthesis, elongation (M00083)
